sulfolactate degradation II in Phenylobacterium zucineum
Subsystem of Phenylobacterium-zucineum (paromita98/RECONSTRUCTION-OF-GENOME-SCALE-METABOLIC-MODEL), a genome-scale metabolic model of Phenylobacterium zucineum. It holds 3 reactions and 2 genes.

1. acetyl-CoA:phosphate acetyltransferase (rxn00173_c0), EC 2.3.1.8
   Phosphate + Acetyl-CoA <=> CoA + Acetylphosphate  (cytosol)
   KEGG R00230; MetaNetX MNXR103319

2. sulfopyruvate carboxy-lyase (rxn04026_c0), EC 4.1.1.79
   H+ + 3-Sulfopyruvate => CO2 + Sulfoacetaldehyde  (cytosol)
   Genes: NC_011144_1_3327385_3328374
   KEGG R05774; MetaNetX MNXR104480

3. acetyl-phosphate:sulfite S-acetyltransferase (acyl-phosphate hydrolysing, 2-oxoethyl-forming) (rxn03923_c0), EC 2.3.3.15, 4.4.1.12
   Phosphate + Sulfoacetaldehyde => Acetylphosphate + Sulfite  (cytosol)
   Genes: NC_011144_1_967256_965562
   KEGG R05651; MetaNetX MNXR109737